One subsystem of KBase model GCF_000253015.1, a genome-scale metabolic model of Bartonella clarridgeiae 73: 29 reactions and 10 genes.
The model file names no subsystems; reactions are grouped by the subsystem or pathway that their identifiers have in BiGG, VMH, KEGG or MetaCyc, so a group may be only a fragment of its pathway.

reaction | equation | compartment | EC | gene rule | PMID
biotin-carboxyl-carrier-protein:carbon-dioxide ligase (ADP-forming) | ATP + H2CO3 + Holo-[carboxylase] <=> ADP + Phosphate + H+ + Carboxybiotin-carboxyl-carrier protein | cytosol | 6.3.4.14 | BARCL_RS03695 and BARCL_RS03700 | -
(3R)-3-Hydroxypalmitoyl-[acyl-carrier-protein]:NADP+ oxidoreductase | NADP + R-3-hydroxypalmitoyl-acyl-carrierprotein- <=> NADPH + 3-oxohexadecanoyl-acp | cytosol | 1.1.1.100, 2.3.1.85, 2.3.1.86 | BARCL_RS02460 | -
(3R)-3-Hydroxydodecanoyl-[acyl-carrier-protein]:NADP+ oxidoreductase | NADP + D-3-Hydroxydodecanoyl-[acp] <=> NADPH + 3-oxododecanoyl-acp | cytosol | 1.1.1.100, 2.3.1.85, 2.3.1.86 | BARCL_RS02460 | -
Butyryl-[acyl-carrier protein]:malonyl-CoA C-acyltransferase(decarboxylating, oxoacyl- and enoyl-reducing) | NADH + 2 H+ + But-2-enoyl-[acyl-carrier protein] => NAD + Butyryl-ACP | cytosol | 1.3.1.9, 2.3.1.86 | BARCL_RS01895 and BARCL_RS00615 | -
butyryl-[acyl-carrier protein]:malonyl-[acyl-carrier-protein] C-acyltransferase (decarboxylating) | Butyryl-ACP + Malonyl-acyl-carrierprotein- => CO2 + 3-Oxohexanoyl-[acp] + ACP | cytosol | 2.3.1.179, 2.3.1.180, 2.3.1.41 | (BARCL_RS03860 and BARCL_RS03765 and BARCL_RS02470) or BARCL_RS00620 | -
(3R)-3-Hydroxyhexanoyl-[acyl-carrier-protein]:NADP+ oxidoreductase | NADP + D-3-Hydroxyhexanoyl-[acp] <=> NADPH + 3-Oxohexanoyl-[acp] | cytosol | 1.1.1.100, 2.3.1.85, 2.3.1.86 | BARCL_RS02460 | -
[Acyl-carrier-protein] acetyltransferase | CoA + H+ + hexadecanoyl-acp <=> Palmitoyl-CoA + ACP | cytosol | - | BARCL_RS02455 | -
Malonyl-CoA:[acyl-carrier-protein] S-malonyltransferase | H+ + Malonyl-CoA + ACP <=> CoA + Malonyl-acyl-carrierprotein- | cytosol | 2.3.1.39, 2.3.1.85, 2.3.1.86 | BARCL_RS02455 | -
hexanoyl-[acyl-carrier protein]:malonyl-[acyl-carrier-protein] C-acyltransferase (decarboxylating) | H+ + Hexanoyl-ACP + Malonyl-acyl-carrierprotein- => CO2 + 3-oxooctanoyl-acp + ACP | cytosol | 2.3.1.179, 2.3.1.180, 2.3.1.41 | (BARCL_RS03860 and BARCL_RS03765 and BARCL_RS02470) or BARCL_RS00620 | -
(3R)-3-Hydroxyoctanoyl-[acyl-carrier-protein]:NADP+ oxidoreductase | NADP + (R)-3-Hydroxyoctanoyl-[acyl-carrier protein] <=> NADPH + H+ + 3-oxooctanoyl-acp | cytosol | 1.1.1.100, 2.3.1.85, 2.3.1.86 | BARCL_RS02460 | -
acetyl-CoA:[acyl-carrier-protein] S-acetyltransferase | Acetyl-CoA + ACP <=> CoA + Acetyl-ACP | cytosol | 2.3.1.179, 2.3.1.180, 2.3.1.38 | BARCL_RS03860 and BARCL_RS03765 and BARCL_RS02470 | -
Acyl-[acyl-carrier-protein]:malonyl-[acyl-carrier-protein] C-acyltransferase (decarboxylating) | Malonyl-acyl-carrierprotein- + Acetyl-ACP => CO2 + Acetoacetyl-ACP + ACP | cytosol | 2.3.1.179, 2.3.1.180, 2.3.1.41 | (BARCL_RS03860 and BARCL_RS03765 and BARCL_RS02470) or BARCL_RS00620 | -
(3R)-3-Hydroxybutanoyl-[acyl-carrier protein]:NADP+ oxidoreductase | NADP + (R)-3-Hydroxybutanoyl-[acyl-carrier protein] <=> NADPH + Acetoacetyl-ACP | cytosol | 1.1.1.100, 2.3.1.85, 2.3.1.86 | BARCL_RS02460 | -
fatty acyl-ACP synthase (n-C8:0ACP), mitochondrial, lumped reaction | 6 NADPH + 6 H+ + 3 Malonyl-acyl-carrierprotein- + Acetyl-ACP => 3 H2O + 6 NADP + 3 CO2 + Octanoyl-ACP + 3 ACP | cytosol | - | - | -
Octanoyl-[acyl-carrier protein]:malonyl-[acyl-carrier-protein] C-acyltransferase (decarboxylating) | Octanoyl-ACP + Malonyl-acyl-carrierprotein- => CO2 + 3-oxodecanoyl-acp + ACP | cytosol | 2.3.1.179, 2.3.1.180, 2.3.1.41 | (BARCL_RS03860 and BARCL_RS03765 and BARCL_RS02470) or BARCL_RS00620 | -
(3R)-3-Hydroxydecanoyl-[acyl-carrier-protein]:NADP+ oxidoreductase | NADP + (R)-3-Hydroxydecanoyl-[acyl-carrier protein] <=> NADPH + H+ + 3-oxodecanoyl-acp | cytosol | 1.1.1.100, 2.3.1.85, 2.3.1.86 | BARCL_RS02460 | -
Decanoyl-[acyl-carrier protein]:malonyl-[acyl-carrier-protein] C-acyltransferase (decarboxylating) | Decanoyl-ACP + Malonyl-acyl-carrierprotein- => CO2 + 3-oxododecanoyl-acp + ACP | cytosol | 2.3.1.179, 2.3.1.180, 2.3.1.41 | (BARCL_RS03860 and BARCL_RS03765 and BARCL_RS02470) or BARCL_RS00620 | -
dodecanoyl-[acyl-carrier-protein]:malonyl-[acyl-carrier-protein] C-acyltransferase (decarboxylating) | Dodecanoyl-ACP + Malonyl-acyl-carrierprotein- => CO2 + 3-oxotetradecanoyl-acp + ACP | cytosol | 2.3.1.179, 2.3.1.180, 2.3.1.41 | (BARCL_RS03860 and BARCL_RS03765 and BARCL_RS02470) or BARCL_RS00620 | -
(3R)-3-Hydroxytetradecanoyl-[acyl-carrier-protein]:NADP+ oxidoreductase | NADP + HMA <=> NADPH + 3-oxotetradecanoyl-acp | cytosol | 1.1.1.100, 2.3.1.85, 2.3.1.86 | BARCL_RS02460 | -
Tetradecanoyl-[acyl-carrier protein]:malonyl-[acyl-carrier-protein] C-acyltransferase (decarboxylating) | Myristoyl-ACP + Malonyl-acyl-carrierprotein- => CO2 + 3-oxohexadecanoyl-acp + ACP | cytosol | 2.3.1.179, 2.3.1.180, 2.3.1.41 | (BARCL_RS03860 and BARCL_RS03765 and BARCL_RS02470) or BARCL_RS00620 | -
rxn07579 | NADH + H+ + (2E)-Octadecenoyl-[acp] <=> NAD + Stearoyl-[acyl-carrier protein] | cytosol | 1.3.1.-, 1.3.1.9 | BARCL_RS01895 and BARCL_RS00615 | -
Octanoyl-[acyl-carrier protein]:malonyl-CoA C-acyltransferase(decarboxylating, oxoacyl- and enoyl-reducing) | NADH + H+ + (2E)-Octenoyl-[acp] => NAD + Octanoyl-ACP | cytosol | 1.3.1.9, 2.3.1.86 | BARCL_RS01895 and BARCL_RS00615 | -
Hexadecanoyl-[acyl-carrier protein]:malonyl-CoA C-acyltransferase(decarboxylating, oxoacyl- and enoyl-reducing) | NADH + H+ + (2E)-Hexadecenoyl-[acp] => NAD + hexadecanoyl-acp | cytosol | 1.3.1.9, 2.3.1.86 | BARCL_RS01895 and BARCL_RS00615 | -
Tetradecanoyl-[acyl-carrier protein]:malonyl-CoA C-acyltransferase(decarboxylating, oxoacyl- and enoyl-reducing) | NADH + 2 H+ + (2E)-Tetradecenoyl-[acp] => NAD + Myristoyl-ACP | cytosol | 1.3.1.9, 2.3.1.86 | BARCL_RS01895 and BARCL_RS00615 | -
Hexanoyl-[acyl-carrier protein]:malonyl-CoA C-acyltransferase(decarboxylating, oxoacyl- and enoyl-reducing) | NADH + H+ + (2E)-Hexenoyl-[acp] => NAD + Hexanoyl-ACP | cytosol | 1.3.1.9, 2.3.1.86 | BARCL_RS01895 and BARCL_RS00615 | -
(3R)-3-Hydroxybutanoyl-[acyl-carrier-protein] hydro-lyase | D-3-Hydroxydodecanoyl-[acp] => H2O + (2E)-Dodecenoyl-[acp] | cytosol | 2.3.1.85, 2.3.1.86, 4.2.1.58 | - | -
Dodecanoyl-[acyl-carrier protein]:malonyl-CoA C-acyltransferase(decarboxylating, oxoacyl- and enoyl-reducing) | NADH + 2 H+ + (2E)-Dodecenoyl-[acp] => NAD + Dodecanoyl-ACP | cytosol | 1.3.1.9, 2.3.1.86 | BARCL_RS01895 and BARCL_RS00615 | -
(3R)-3-Hydroxybutanoyl-[acyl-carrier-protein] hydro-lyase | (R)-3-Hydroxydecanoyl-[acyl-carrier protein] => H2O + H+ + (2E)-Decenoyl-[acp] | cytosol | 2.3.1.85, 2.3.1.86, 4.2.1.58 | - | -
Decanoyl-[acyl-carrier protein]:malonyl-CoA C-acyltransferase(decarboxylating, oxoacyl- and enoyl-reducing) | NADH + 2 H+ + (2E)-Decenoyl-[acp] => NAD + Decanoyl-ACP | cytosol | 1.3.1.9, 2.3.1.86 | BARCL_RS01895 and BARCL_RS00615 | -

Genes: BARCL_RS03860, BARCL_RS03765, BARCL_RS02470, BARCL_RS00620, BARCL_RS03695, BARCL_RS03700, BARCL_RS01895, BARCL_RS00615, BARCL_RS02455, BARCL_RS02460

Subsystem: Fatty acid biosynthesis